Lipoic acid metabolism in Chlamydia pneumoniae J138
Subsystem of 138677.3 (emmamglass/PATHGENN), a genome-scale metabolic model of Chlamydia pneumoniae J138. It holds 3 reactions and 3 genes.
The model file names no subsystems; reactions are grouped by the subsystem or pathway that their identifiers have in BiGG, VMH, KEGG or MetaCyc, so a group may be only a fragment of its pathway.
Identifiers like cpn:CPn0618 are KEGG genes, often of other species, which seem to stand in for this genome's matching genes.

1. ATP:lipoate adenylyltransferase, EC 2.7.7.63
   (R)-Lipoic acid + ATP => PPi + Lipoyl-AMP  (cytosol)
   Genes: cpn:CPn0618 or cpn:CPn0436

2. rxn07585, EC 2.7.7.63
   Lipoyl-AMP + Apoprotein <=> AMP + Protein N6-(lipoyl)lysine + 2 H+  (cytosol)
   Genes: cpn:CPn0618 or cpn:CPn0436

3. octanoyl-[acp]:protein N6-octanoyltransferase, EC 2.3.1.181
   Apoprotein + Octanoyl-ACP <=> Protein N6-(octanoyl)lysine + H+ + ACP  (cytosol)
   Genes: pgn:PGN_1131